L-arginine biosynthesis II (acetyl cycle) in an organism or community that the file does not name
Subsystem of output (mishakula-group/BioEMMA_article), a genome-scale metabolic model of an organism or community that the file does not name. It holds 9 reactions and 13 genes.

1. hydrogen-carbonate:L-glutamine amido-ligase (ADP-forming, carbamate-phosphorylating), EC 6.3.5.5
   H2O + 2 ATP + L-Glutamine + H2CO3 -> Phosphate + 2 H+ + 2 ADP + L-Glutamate + Carbamoylphosphate  (cytosol)
   Genes: BJKHBEAE_01526 and BJKHBEAE_01527

2. Acetyl-CoA:L-glutamate N-acetyltransferase, EC 2.3.1.1
   L-Glutamate + Acetyl-CoA -> H+ + CoA + N-Acetyl-L-glutamate  (cytosol)
   Genes: BJKHBEAE_00868 or BJKHBEAE_03255

3. ATP:N-acetyl-L-glutamate 5-phosphotransferase, EC 2.7.2.8
   ATP + N-Acetyl-L-glutamate <-> ADP + n-acetylglutamyl-phosphate  (cytosol)
   Genes: BJKHBEAE_03254

4. N-acetyl-L-glutamate-5-semialdehyde:NADP+ 5-oxidoreductase (phosphrylating), EC 1.2.1.38
   Phosphate + NADP + 2-Acetamido-5-oxopentanoate <-> H+ + NADPH + n-acetylglutamyl-phosphate  (cytosol)
   Genes: BJKHBEAE_03253

5. N2-Acetyl-L-ornithine:2-oxoglutarate aminotransferase, EC 2.6.1.11
   2-Oxoglutarate + N-Acetylornithine <-> L-Glutamate + 2-Acetamido-5-oxopentanoate  (cytosol)
   Genes: BJKHBEAE_00240 or BJKHBEAE_00716 or BJKHBEAE_01881 or BJKHBEAE_02747

6. Carbamoyl-phosphate:L-ornithine carbamoyltransferase, EC 2.1.3.3
   Carbamoylphosphate + Ornithine -> Phosphate + H+ + Citrulline  (cytosol)
   Genes: BJKHBEAE_02785 or BJKHBEAE_04276

7. L-Citrulline:L-aspartate ligase (AMP-forming), EC 6.3.4.5
   ATP + L-Aspartate + Citrulline -> PPi + 2 H+ + AMP + L-Argininosuccinate  (cytosol)
   Genes: BJKHBEAE_01975

8. 2-(Nomega-L-arginino)succinate arginine-lyase (fumarate-forming), EC 4.3.2.1
   L-Argininosuccinate <-> Fumarate + L-Arginine  (cytosol)
   Genes: BJKHBEAE_03255

9. rxn07456, EC 6.3.5.5
   NH3 + 2 ATP + H2CO3 -> Phosphate + 2 H+ + 2 ADP + Carbamoylphosphate  (cytosol)
   Genes: BJKHBEAE_01526 and BJKHBEAE_01527

Genes: BJKHBEAE_00868, BJKHBEAE_03255, BJKHBEAE_01526, BJKHBEAE_01527, BJKHBEAE_02785, BJKHBEAE_04276, BJKHBEAE_01975, BJKHBEAE_00240, BJKHBEAE_00716, BJKHBEAE_01881, BJKHBEAE_02747, BJKHBEAE_03254, BJKHBEAE_03253